iRS1563 (opencobra/m_model_collection): alpha-Linolenic acid metabolism
Organism: Zea mays
23 reactions and 31 genes.
The model file names no subsystems; reactions are grouped by the subsystem or pathway that their identifiers have in BiGG, VMH, KEGG or MetaCyc, so a group may be only a fragment of its pathway.

1. 8-[(1R,2R)-3-oxo-2-{(Z)-pent-2-enyl}cyclopentyl]octanoate:NADP+ 4-oxidoreductase
   8-[(1R,2R)-3-Oxo-2-{(Z)-pent-2-enyl}cyclopentyl]octanoate + NADP+ <=> NADPH + 12-OPDA + H+  (cytoplasm)
   Genes: LOC100282545 and LOC100383478 and LOC103651303

2. (9Z)-(13S)-12,13-Epoxyoctadeca-9,11,15-trienoate isomerase
   (9Z,15Z)-(13S)-12,13-Epoxyoctadeca-9,11,15-trienoic acid <=> 12-OPDA  (cytoplasm)
   Genes: LOC100192850 and GRMZM2G025031 and GRMZM2G377609 and GRMZM2G046468

3. rxn07650
   H2O + Phosphatidylcholine + H+ => 2-Acyl-sn-glycero-3-phosphocholine + (9Z,12Z,15Z)-Octadecatrienoic acid  (cytoplasm)
   Genes: LOC542592

4. rxn07651
   Hydrogen-donor + (9Z,12Z,15Z)-Octadecatrienoic acid + Oxygen <=> Hydrogen-acceptor + 2 H2O + Stearidonic acid  (cytoplasm)
   Genes: LOC100282748

5. rxn07654
   Oxygen + (9Z,12Z,15Z)-Octadecatrienoic acid => 9(S)-HPOT  (cytoplasm)
   Genes: (LOC100279909 and LOC103648573) or LOC100279909

6. rxn07655
   9(S)-HPOT => H2O + 9,10-EOT  (cytoplasm)
   Genes: LOC100502333

7. rxn07658
   9(S)-HPOT => 3,6-Nonadienal + 9-Oxononanoic acid  (cytoplasm)
   Genes: LOC100382372 and LOC100217040

8. rxn07659
   Oxygen + (9Z,12Z,15Z)-Octadecatrienoic acid => 13(S)-HPOT  (cytoplasm)
   Genes: GRMZM2G043762

9. (9Z,11E,14Z)-(13S)-hydroperoxyoctadeca-9,11,14-trienoate 12,13-hydro-lyase
   13(S)-HPOT => (9Z,15Z)-(13S)-12,13-Epoxyoctadeca-9,11,15-trienoic acid + H2O  (cytoplasm)
   Genes: LOC103635008

10. rxn07660
   13(S)-HPOT => 3-Hexenal + 12-Oxo-9(Z)-dodecenoic acid  (cytoplasm)
   Genes: LOC100191548 and LOC103626130 and LOC100191548

11. rxn07677
   8-[(1R,2R)-3-Oxo-2-{(Z)-pent-2-enyl}cyclopentyl]octanoate + ATP + CoA => OPC8-CoA + Diphosphate + AMP + H+  (cytoplasm)
   Genes: LOC100285733

12. rxn07678
   OPC8-CoA + FAD => FADH2 + trans-2-Enoyl-OPC8-CoA  (cytoplasm)
   Genes: GRMZM2G076673

13. rxn07679
   trans-2-Enoyl-OPC8-CoA + H2O => 3-Hydroxy-OPC8-CoA  (cytoplasm)
   Genes: LOC100273566

14. rxn07680
   3-Hydroxy-OPC8-CoA + NAD+ => NADH + 3-Oxo-OPC8-CoA + H+  (cytoplasm)
   Genes: LOC100192936

15. rxn07681
   3-Oxo-OPC8-CoA + CoA => OPC6-CoA + Acetyl-CoA  (cytoplasm)
   Genes: (LOC100285945 and LOC100285945) or LOC100283153 or LOC100284299

16. rxn07682
   FAD + OPC6-CoA => FADH2 + trans-2-Enoyl-OPC6-CoA  (cytoplasm)
   Genes: LOC100281617

17. rxn07683
   trans-2-Enoyl-OPC6-CoA + H2O => 3-Hydroxy-OPC6-CoA  (cytoplasm)
   Genes: LOC100383422

18. rxn07684
   NAD+ + 3-Hydroxy-OPC6-CoA => 3-Oxo-OPC6-CoA + NADH + H+  (cytoplasm)
   Genes: LOC100284775

19. rxn07685
   3-Oxo-OPC6-CoA + CoA => OPC4-CoA + Acetyl-CoA  (cytoplasm)

20. rxn07686
   OPC4-CoA + FAD => FADH2 + trans-2-Enoyl-OPC4-CoA  (cytoplasm)

21. rxn07687
   H2O + trans-2-Enoyl-OPC4-CoA => 3-Hydroxy-OPC4-CoA  (cytoplasm)
   Genes: GRMZM2G042269

22. rxn07688
   NAD+ + 3-Hydroxy-OPC4-CoA => NADH + 3-Oxo-OPC4-CoA + H+  (cytoplasm)
   Genes: LOC100284817

23. rxn07689
   3-Oxo-OPC4-CoA + CoA => (+)-7-Isojasmonic acid CoA + Acetyl-CoA  (cytoplasm)
   Genes: LOC100272355